AGORA2 Blautia torques ERR1203943: Vitamin B6 metabolism
Organism: Blautia torques ERR1203943
7 reactions and 6 genes.

1. Erythrose 4-phosphate dehydrogenase (E4PD), EC 1.2.1.72
   D-Erythrose 4-phosphate + H2O + NAD+ ⇌ 4-Phospho-D-erythronate + 2 H+ + NADH  (cytosol)
   Genes: ERR1203943.contigs.RAST.CDS.2410

2. Pyridoxine biosynthesis glutamine amidotransferase (PLPS), EC 2.4.2.-
   Glyceraldehyde 3-phosphate + L-glutamine + D-ribulose 5-phosphate(2-) → L-glutamate + 3 H2O + H+ + phosphate + Pyridoxal 5-phosphate  (cytosol)
   Genes: ERR1203943.contigs.RAST.CDS.2721 or ERR1203943.contigs.RAST.CDS.2720

3. O-Phospho-4-hydroxy-L-threonine:2-oxoglutarate aminotransferase (OHPBAT), EC 2.6.1.52
   L-glutamate + 2-Oxo-3-hydroxy-4-phosphobutanoate ⇌ 2-Oxoglutarate + O-Phospho-4-hydroxy-L-threonine  (cytosol)
   Genes: ERR1203943.contigs.RAST.CDS.141

4. 4-Hydroxy-L-threonine synthase (4HTHRS), EC 4.2.3.1
   H2O + O-Phospho-4-hydroxy-L-threonine → 4-Hydroxy-L-threonine + phosphate  (cytosol)
   Genes: ERR1203943.contigs.RAST.CDS.2695

5. Pyridoxamine Kinase (PYDAMK), EC 2.7.1.35
   ATP + Pyridoxamine → ADP + H+ + Pyridoxamine 5-phosphate  (cytosol)
   Genes: ERR1203943.contigs.RAST.CDS.2548

6. Pyridoxal Kinase (PYDXK), EC 2.7.1.35
   ATP + Pyridoxal → ADP + H+ + Pyridoxal 5-phosphate  (cytosol)
   Genes: ERR1203943.contigs.RAST.CDS.2548

7. Pyridoxine Kinase (PYDXNK), EC 2.7.1.35
   ATP + Pyridoxine → ADP + H+ + Pyridoxine 5-phosphate  (cytosol)
   Genes: ERR1203943.contigs.RAST.CDS.2548

Genes: ERR1203943.contigs.RAST.CDS.2695, ERR1203943.contigs.RAST.CDS.2410, ERR1203943.contigs.RAST.CDS.141, ERR1203943.contigs.RAST.CDS.2721, ERR1203943.contigs.RAST.CDS.2720, ERR1203943.contigs.RAST.CDS.2548